Arginine Biosynthesis in Bacillus subtilis subsp. subtilis str. 168
Subsystem of Bacillus subtilis subsp. subtilis str. 168 SEED model (ModelSEED/ProjectNotebooks), a genome-scale metabolic model of Bacillus subtilis subsp. subtilis str. 168. It holds 9 reactions and 9 genes.

1. N2-Acetyl-L-ornithine:2-oxoglutarate aminotransferase, EC 2.6.1.11
   2-Oxoglutarate + N-Acetylornithine ⇌ L-Glutamate + 2-Acetamido-5-oxopentanoate  (cytosol)
   Genes: peg.1123

2. Acetyl-CoA:L-glutamate N-acetyltransferase, EC 2.3.1.1
   Acetyl-CoA + L-Glutamate → CoA + H+ + N-Acetyl-L-glutamate  (cytosol)
   Genes: peg.1121

3. N2-Acetyl-L-ornithine:L-glutamate N-acetyltransferase, EC 2.3.1.35
   L-Glutamate + N-Acetylornithine ⇌ Ornithine + N-Acetyl-L-glutamate  (cytosol)
   Genes: peg.1121

4. Carbamoyl-phosphate:L-ornithine carbamoyltransferase, EC 2.1.3.3
   Ornithine + Carbamoylphosphate → Phosphate + 2 H+ + Citrulline  (cytosol)
   Genes: peg.1126

5. L-Citrulline:L-aspartate ligase (AMP-forming), EC 6.3.4.5
   ATP + L-Aspartate + Citrulline ⇌ PPi + AMP + L-Argininosuccinate  (cytosol)
   Genes: peg.2948

6. N-(L-Argininosuccinate) arginie-lyase, EC 4.3.2.1
   L-Argininosuccinate ⇌ L-Arginine + Fumarate  (cytosol)
   Genes: peg.2947

7. N2-Acetyl-L-ornithine amidohydrolase, EC 3.5.1.14
   H2O + N-Acetylornithine ⇌ Acetate + Ornithine  (cytosol)
   Genes: (peg.1537) or (peg.1975)

8. ATP:N-acetyl-L-glutamate 5-phosphotransferase, EC 2.7.2.8
   ATP + H+ + N-Acetyl-L-glutamate ⇌ ADP + n-acetylglutamyl-phosphate  (cytosol)
   Genes: peg.1122

9. N-Acetyl-L-glutamate-5-semialdehyde:NADP+ 5-oxidoreductase, EC 1.2.1.38
   NADPH + n-acetylglutamyl-phosphate → NADP + Phosphate + 2-Acetamido-5-oxopentanoate  (cytosol)
   Genes: peg.1120

Genes: peg.2947, peg.1123, peg.1121, peg.1120, peg.2948, peg.1126, peg.1537, peg.1975, peg.1122